One subsystem of Path2Models BMID000000140262, a genome-scale metabolic model of Corynebacterium pseudotuberculosis 3/99-5: 1 reaction and 1 gene.
The model assigns no subsystems; reactions are grouped by the KEGG pathway of their KEGG reaction, so a group may be only a fragment of its pathway. Arrows are two-way because the pipeline did not curate directions.

1. delta2-isopentenyl-diphosphate:tRNA isopentenyltransferase, EC 2.5.1.75, 2.5.1.8
   Dimethylallyl diphosphate + polynucleotide ⇌ diphosphate(3-) + tRNA containing 6-isopentenyladenosine  (intracellular)
   Genes: Cp3995_1274

Subsystem: Zeatin biosynthesis